Fatty acid metabolism in an organism or community that the file does not name
Subsystem of Model Exported from COBRA Toolbox (emilpaulitz/PCM), a genome-scale metabolic model of an organism or community that the file does not name. It holds 3 reactions and 5 genes.

1. acetyl-CoA:acetyl-CoA C-acetyltransferase (R00238), EC 2.3.1.16, 2.3.1.9
   2 [FA0705] CoA 2:0 [Acetyl coenzyme A] + 4 H+, proton <=> CoA + Acetoacetyl-CoA  (chloroplast)
   Genes: lcl_JAMSHJ010000002.1_prot_KAI5432613.1_108
   Note: Evidence and GPR from Uniprot or BRENDA

2. malonyl-CoA:[acyl-carrier-protein] S-malonyltransferase (R01626), EC 2.3.1.39, 2.3.1.85, 2.3.1.86, 2.3.1.-
   [FA0705] CoA 3:1;O2 [Malonyl-Coenzyme A] + holo-[acyl-carrier-protein] <=> CoA + Malonyl-acyl-carrier-protein  (chloroplast)

3. Acyl-[acyl-carrier-protein]:malonyl-[acyl-carrier-protein] C-acyltransferase (decarboxylating) (R04355), EC 2.3.1.41
   H+, proton + Malonyl-acyl-carrier-protein + Acetyl-[acyl-carrier protein] <=> CO2, carbon dioxide + holo-[acyl-carrier-protein] + [FA0706] 4:0-acp [Acetoacetyl-(acyl-carrier-protein)]  (chloroplast)
   Genes: KIW84_013769 or KIW84_040681 or KIW84_072307 or lcl_JAMSHJ010000004.1_prot_KAI5415324.1_1000

Genes: KIW84_013769, KIW84_040681, KIW84_072307, lcl_JAMSHJ010000004.1_prot_KAI5415324.1_1000, lcl_JAMSHJ010000002.1_prot_KAI5432613.1_108